Biosynthesis of secondary metabolites - Brucella abortus S19 (part 2 of 2)
KEGG pathway bmc01110
Organism: Brucella abortus S19 (Prokaryotes > Bacteria > Alphaproteobacteria > Brucella)
The steps and any description are KEGG's general ones. This genome's genes are matched to them by orthology.

## Further reactions
Acetyl-CoA <=> Malonyl-CoA. ATP + Acetyl-CoA + HCO3- <=> ADP + Orthophosphate + Malonyl-CoA (R00742, EC 6.4.1.2). Catalysed by acetyl-CoA carboxylase, biotin carboxylase subunit: BAbS19_I08640; acetyl-CoA carboxylase carboxyl transferase subunit alpha: BAbS19_I19040; acetyl-CoA carboxylase carboxyl transferase subunit beta: BAbS19_I19720; acetyl-CoA carboxylase biotin carboxyl carrier protein: BAbS19_I08650.
Acetaldehyde <=> Acetate. Acetaldehyde + NAD+ + H2O <=> Acetate + NADH + H+ (R00710, EC 1.2.1.3). Catalysed by aldehyde dehydrogenase (NAD+): BAbS19_II05330, BAbS19_II09050.
Acetate <=> Acetyl-CoA. ATP + Acetate + CoA <=> AMP + Diphosphate + Acetyl-CoA (R00235, EC 6.2.1.1). Catalysed by acetyl-CoA synthetase: BAbS19_I17000, BAbS19_II07300.
Malonyl-CoA <=> Dodecanoyl-[acyl-carrier protein]. Malonyl-CoA + Acetyl-CoA <=> Dodecanoyl-[acyl-carrier protein] (R11671). Catalysed by 3-oxoacyl-[acyl-carrier protein] reductase: BAbS19_I04470, BAbS19_II00280, BAbS19_II04360, BAbS19_II07650, BAbS19_II09040; enoyl-[acyl-carrier protein] reductase I: BAbS19_I04130, BAbS19_I20330; [acyl-carrier-protein] S-malonyltransferase: BAbS19_I04460.
L-Aspartate <=> Oxaloacetate. L-Aspartate + 2-Oxoglutarate <=> Oxaloacetate + L-Glutamate (R00355, EC 2.6.1.1). Catalysed by aspartate aminotransferase: BAbS19_I14120.
Oxaloacetate <=> Phosphoenolpyruvate. ATP + Oxaloacetate <=> ADP + Phosphoenolpyruvate + CO2 (R00341, EC 4.1.1.49). Catalysed by phosphoenolpyruvate carboxykinase (ATP): BAbS19_I19580.
Phosphoenolpyruvate + Glycerone <=> Pyruvate + Glycerone phosphate (R01012, EC 2.7.1.121). Catalysed by phosphoenolpyruvate---glycerone phosphotransferase subunit DhaK: BAbS19_I15400.
Pyruvate <=> Phosphoenolpyruvate. ATP + Pyruvate <=> ADP + Phosphoenolpyruvate (R00200, EC 2.7.1.40). Catalysed by pyruvate kinase: BAbS19_I16460.
Pyruvate <=> Acetyl-CoA. Pyruvate + CoA + NAD+ <=> Acetyl-CoA + CO2 + NADH + H+ (R00209, EC 1.2.1.104). Catalysed by pyruvate dehydrogenase E1 component subunit alpha: BAbS19_I10700; pyruvate dehydrogenase E1 component subunit beta: BAbS19_I10690; dihydrolipoyl dehydrogenase: BAbS19_I10670, BAbS19_I17990, BAbS19_II06640; pyruvate dehydrogenase E2 component (dihydrolipoyllysine-residue acetyltransferase): BAbS19_I10680, BAbS19_II00310.
4-Coumarate <=> 4-Hydroxystyrene. 4-Coumarate <=> 4-Hydroxystyrene + CO2 (R02952, EC 4.1.1.102). Catalysed by flavin prenyltransferase: BAbS19_II08390.
L-Tyrosine <=> 3-(4-Hydroxyphenyl)pyruvate. L-Tyrosine + 2-Oxoglutarate <=> 3-(4-Hydroxyphenyl)pyruvate + L-Glutamate (R00734, EC 2.6.1.1, 2.6.1.9). Catalysed by aspartate aminotransferase: BAbS19_I14120; histidinol-phosphate aminotransferase: BAbS19_I06160, BAbS19_I18660.
Dimethylallyl diphosphate <=> tRNA containing 6-isopentenyladenosine. Dimethylallyl diphosphate + tRNA adenine <=> Diphosphate + tRNA containing 6-isopentenyladenosine (R01122, EC 2.5.1.75). Catalysed by tRNA dimethylallyltransferase: BAbS19_I13170.
Dimethylallyl diphosphate <=> 1-Hydroxy-2-methyl-2-butenyl 4-diphosphate. Dimethylallyl diphosphate + 2 Oxidized ferredoxin + H2O <=> 1-Hydroxy-2-methyl-2-butenyl 4-diphosphate + 2 Reduced ferredoxin + 2 H+ (R08210, EC 1.17.7.4). Catalysed by 4-hydroxy-3-methylbut-2-en-1-yl diphosphate reductase: BAbS19_I04640.
Menaquinone <=> Menaquinol. Menaquinone + H+ + NADH <=> Menaquinol + NAD+ (R02964, EC 1.6.5.2). Catalysed by NAD(P)H dehydrogenase (quinone): BAbS19_I09910.
Isochorismate <=> (2S,3S)-2,3-Dihydro-2,3-dihydroxybenzoate. Isochorismate + H2O <=> (2S,3S)-2,3-Dihydro-2,3-dihydroxybenzoate + Pyruvate (R03037, EC 3.3.2.1). Catalysed by bifunctional isochorismate lyase / aryl carrier protein: BAbS19_II00120.
(2S,3S)-2,3-Dihydro-2,3-dihydroxybenzoate <=> 2,3-Dihydroxybenzoate. (2S,3S)-2,3-Dihydro-2,3-dihydroxybenzoate + NAD+ <=> 2,3-Dihydroxybenzoate + NADH + H+ (R01505, EC 1.3.1.28). Catalysed by 2,3-dihydro-2,3-dihydroxybenzoate dehydrogenase: BAbS19_II00110.
2,3-Dihydroxybenzoate <=> Enterochelin. 6 ATP + 3 2,3-Dihydroxybenzoate + 3 L-Serine <=> Enterochelin + 6 AMP + 6 Diphosphate (R07644, EC 6.3.2.14). Catalysed by bifunctional isochorismate lyase / aryl carrier protein: BAbS19_II00120; 2,3-dihydroxybenzoate---[aryl-carrier protein] ligase: BAbS19_II00130; L-serine---[L-seryl-carrier protein] ligase: BAbS19_II00150.
Phylloquinol <=> Phylloquinone. Phylloquinone + NADH + H+ <=> Phylloquinol + NAD+ (R03816, EC 1.6.5.2). Catalysed by NAD(P)H dehydrogenase (quinone): BAbS19_I09910.
2-Oxoglutarate <=> Succinyl-CoA. 2-Oxoglutarate + CoA + NAD+ <=> Succinyl-CoA + CO2 + NADH + H+ (R08549, EC 1.2.1.105). Catalysed by 2-oxoglutarate dehydrogenase E1 component: BAbS19_I18040; dihydrolipoyl dehydrogenase: BAbS19_I10670, BAbS19_I17990, BAbS19_II06640; 2-oxoglutarate dehydrogenase E2 component (dihydrolipoamide succinyltransferase): BAbS19_I18030.
L-Glutamate <=> 2-Oxoglutarate. 2 L-Glutamate + NADP+ <=> L-Glutamine + 2-Oxoglutarate + NADPH + H+ (R00114, EC 1.4.1.13). Catalysed by glutamate synthase (NADPH) large chain: BAbS19_II00470; glutamate synthase (NADPH) small chain: BAbS19_II00480.
L-Glutamate <=> L-Glutamyl 5-phosphate. ATP + L-Glutamate <=> ADP + L-Glutamyl 5-phosphate (R00239, EC 2.7.2.11). Catalysed by glutamate 5-kinase: BAbS19_I17320.
L-Glutamate <=> N-Acetyl-L-glutamate. Acetyl-CoA + L-Glutamate <=> CoA + N-Acetyl-L-glutamate (R00259, EC 2.3.1.1). Catalysed by glutamate N-acetyltransferase / amino-acid N-acetyltransferase: BAbS19_I18210.
N-Acetyl-L-glutamate <=> N-Acetyl-L-glutamate 5-phosphate. ATP + N-Acetyl-L-glutamate <=> ADP + N-Acetyl-L-glutamate 5-phosphate (R02649, EC 2.7.2.8). Catalysed by acetylglutamate kinase: BAbS19_II09140.
Uroporphyrinogen I <=> Coproporphyrinogen I. Uroporphyrinogen I <=> Coproporphyrinogen I + 4 CO2 (R04972, EC 4.1.1.37). Catalysed by uroporphyrinogen decarboxylase: BAbS19_I19350.
Heme <=> Heme O. Heme + H2O + trans,trans-Farnesyl diphosphate <=> Heme O + Diphosphate (R07411, EC 2.5.1.141). Catalysed by heme o synthase: BAbS19_I04570.
Heme O <=> Heme A. Heme O + H2O + 2 Acceptor <=> Heme A + 2 Reduced acceptor (R07412, EC 1.17.99.9). Catalysed by heme a synthase: BAbS19_I07550.
3-Phospho-D-glycerate <=> 3-Phospho-D-glyceroyl phosphate. ATP + 3-Phospho-D-glycerate <=> ADP + 3-Phospho-D-glyceroyl phosphate (R01512, EC 2.7.2.3). Catalysed by phosphoglycerate kinase: BAbS19_I16270.
3-Phospho-D-glycerate <=> 3-Phosphonooxypyruvate. 3-Phospho-D-glycerate + NAD+ <=> 3-Phosphonooxypyruvate + NADH + H+ (R01513, EC 1.1.1.95). Catalysed by D-3-phosphoglycerate dehydrogenase / 2-oxoglutarate reductase: BAbS19_I15880, BAbS19_II07270.
L-Serine <=> Pyruvate. L-Serine <=> Pyruvate + Ammonia (R00220, EC 4.3.1.17, 4.3.1.19). Catalysed by L-serine dehydratase: BAbS19_I11140; threonine dehydratase: BAbS19_I09930.
L-Serine <=> O-Phospho-L-serine. O-Phospho-L-serine + H2O <=> L-Serine + Orthophosphate (R00582, EC 3.1.3.3). Catalysed by phosphoserine phosphatase: BAbS19_I13180.
O-Phospho-L-serine <=> 3-Phosphonooxypyruvate. O-Phospho-L-serine + 2-Oxoglutarate <=> 3-Phosphonooxypyruvate + L-Glutamate (R04173, EC 2.6.1.52). Catalysed by phosphoserine aminotransferase: BAbS19_I15890.
L-Cystathionine <=> L-Homocysteine. L-Cystathionine + H2O <=> L-Homocysteine + Ammonia + Pyruvate (R01286, EC 4.4.1.13). Catalysed by cysteine-S-conjugate beta-lyase: BAbS19_I07110.
L-Homocysteine <=> L-Methionine. 5-Methyltetrahydrofolate + L-Homocysteine <=> Tetrahydrofolate + L-Methionine (R00946, EC 2.1.1.13). Catalysed by 5-methyltetrahydrofolate--homocysteine methyltransferase: BAbS19_I01790.
2-(2'-Methylthio)ethylmalic acid <=> 3-(2'-Methylthio)ethylmalic acid (R08620, EC 4.2.1.170). Catalysed by 3-isopropylmalate/(R)-2-methylmalate dehydratase large subunit: BAbS19_I17870.
2-Oxo-5-methylthiopentanoic acid <=> Homomethionine. 2-Oxo-5-methylthiopentanoic acid + L-Amino acid <=> Homomethionine + 2-Oxo acid (R08622, EC 2.6.1.-). Catalysed by branched-chain amino acid aminotransferase: BAbS19_II05380.
D-Glycerate <=> 2-Phospho-D-glycerate. D-Glycerate + ATP <=> 2-Phospho-D-glycerate + ADP (R08572, EC 2.7.1.165). Catalysed by glycerate 2-kinase: BAbS19_I03550.
2-Phospho-D-glycerate <=> Phosphoenolpyruvate. 2-Phospho-D-glycerate <=> Phosphoenolpyruvate + H2O (R00658, EC 4.2.1.11). Catalysed by enolase 1/2/3: BAbS19_I10730.
2-Phospho-D-glycerate <=> 3-Phospho-D-glycerate (R01518, EC 5.4.2.11). Catalysed by 2,3-bisphosphoglycerate-dependent phosphoglycerate mutase: BAbS19_II09390.
Ammonia <=> L-Glutamine. L-Glutamine + H2O <=> L-Glutamate + Ammonia (R00256, EC 3.5.1.2, 6.3.5.5). Catalysed by glutaminase: BAbS19_II07970; carbamoyl-phosphate synthase large subunit: BAbS19_I14070; carbamoyl-phosphate synthase small subunit: BAbS19_I14030; phosphoribosylformylglycinamidine synthase subunit PurQ / glutaminase: BAbS19_I08020.
L-Proline <=> (S)-1-Pyrroline-5-carboxylate. L-Proline + NAD+ <=> (S)-1-Pyrroline-5-carboxylate + NADH + H+ (R01248, EC 1.5.1.2). Catalysed by pyrroline-5-carboxylate reductase: BAbS19_II04310.
L-Proline <=> (S)-1-Pyrroline-5-carboxylate. L-Proline + NADP+ <=> (S)-1-Pyrroline-5-carboxylate + NADPH + H+ (R01251, EC 1.5.1.2). Catalysed by pyrroline-5-carboxylate reductase: BAbS19_II04310.
L-Proline <=> (S)-1-Pyrroline-5-carboxylate. L-Proline + Quinone <=> (S)-1-Pyrroline-5-carboxylate + Hydroquinone (R01253, EC 1.5.5.2). Catalysed by RHH-type transcriptional regulator, proline utilization regulon repressor / proline dehydrogenase / delta 1-pyrroline-5-carboxylate dehydrogenase: BAbS19_II04880.
ATP + Glycerol <=> ADP + sn-Glycerol 3-phosphate (R00847, EC 2.7.1.30). Catalysed by glycerol kinase: BAbS19_II07380.
Links D-Glyceraldehyde and D-Glycerate. D-Glyceraldehyde + NAD+ + H2O <=> D-Glycerate + NADH + H+ (R01752, EC 1.2.1.3). Catalysed by aldehyde dehydrogenase (NAD+): BAbS19_II05330, BAbS19_II09050.
CDP-diacylglycerol <=> Phosphatidylserine. CDP-diacylglycerol + L-Serine <=> CMP + Phosphatidylserine (R01800, EC 2.7.8.8). Catalysed by CDP-diacylglycerol---serine O-phosphatidyltransferase: BAbS19_I04350.
Phosphatidylserine <=> Phosphatidylethanolamine. Phosphatidylserine <=> Phosphatidylethanolamine + CO2 (R02055, EC 4.1.1.65). Catalysed by phosphatidylserine decarboxylase: BAbS19_I04340.
Phosphatidate <=> CDP-diacylglycerol. CTP + Phosphatidate <=> Diphosphate + CDP-diacylglycerol (R01799, EC 2.7.7.41). Catalysed by phosphatidate cytidylyltransferase: BAbS19_I10960.
CDP-diacylglycerol <=> Phosphatidylcholine. CDP-diacylglycerol + Choline <=> CMP + Phosphatidylcholine (R05794, EC 2.7.8.24). Catalysed by phosphatidylcholine synthase: BAbS19_II06250.
Phosphatidate <=> 1-Acyl-sn-glycerol 3-phosphate. Phosphatidate + CoA <=> 1-Acyl-sn-glycerol 3-phosphate + Acyl-CoA (R02241, EC 2.3.1.51). Catalysed by 1-acyl-sn-glycerol-3-phosphate acyltransferase: BAbS19_I18720.
1,2-Diacyl-sn-glycerol <=> Phosphatidate. ATP + 1,2-Diacyl-sn-glycerol <=> ADP + Phosphatidate (R02240, EC 2.7.1.107). Catalysed by diacylglycerol kinase (ATP): BAbS19_I09580.
Phosphatidylethanolamine <=> Phosphatidyl-N-methylethanolamine. S-Adenosyl-L-methionine + Phosphatidylethanolamine <=> S-Adenosyl-L-homocysteine + Phosphatidyl-N-methylethanolamine (R02056, EC 2.1.1.17). Catalysed by phosphatidylethanolamine/phosphatidyl-N-methylethanolamine N-methyltransferase: BAbS19_I19930.
Phosphatidyl-N-methylethanolamine <=> Phosphatidyl-N-dimethylethanolamine. S-Adenosyl-L-methionine + Phosphatidyl-N-methylethanolamine <=> S-Adenosyl-L-homocysteine + Phosphatidyl-N-dimethylethanolamine (R03424, EC 2.1.1.71). Catalysed by phosphatidylethanolamine/phosphatidyl-N-methylethanolamine N-methyltransferase: BAbS19_I19930.
Phosphatidyl-N-dimethylethanolamine <=> Phosphatidylcholine. S-Adenosyl-L-methionine + Phosphatidyl-N-dimethylethanolamine <=> S-Adenosyl-L-homocysteine + Phosphatidylcholine (R01320, EC 2.1.1.71). Catalysed by phosphatidylethanolamine/phosphatidyl-N-methylethanolamine N-methyltransferase: BAbS19_I19930.
ADP <=> ATP. ATP + NDP <=> ADP + Nucleoside triphosphate (R00331, EC 2.7.4.6). Catalysed by nucleoside-diphosphate kinase: BAbS19_I06680.
L-Glutamate 5-semialdehyde <=> L-Glutamyl 5-phosphate. L-Glutamate 5-semialdehyde + Orthophosphate + NADP+ <=> L-Glutamyl 5-phosphate + NADPH + H+ (R03313, EC 1.2.1.41). Catalysed by glutamate-5-semialdehyde dehydrogenase: BAbS19_I17310.
N-Acetyl-L-glutamate 5-semialdehyde <=> N-Acetyl-L-glutamate 5-phosphate. N-Acetyl-L-glutamate 5-semialdehyde + Orthophosphate + NADP+ <=> N-Acetyl-L-glutamate 5-phosphate + NADPH + H+ (R03443, EC 1.2.1.38). Catalysed by N-acetyl-gamma-glutamyl-phosphate reductase: BAbS19_I07560.
L-Ornithine <=> Putrescine. L-Ornithine <=> Putrescine + CO2 (R00670, EC 4.1.1.17). Catalysed by ornithine decarboxylase: BAbS19_II00910.
L-Ornithine <=> L-Proline. L-Ornithine <=> L-Proline + Ammonia (R00671, EC 4.3.1.12). Catalysed by ornithine cyclodeaminase: BAbS19_II03200.
sn-Glycerol 3-phosphate <=> Glycerone phosphate. sn-Glycerol 3-phosphate + NAD+ <=> Glycerone phosphate + NADH + H+ (R00842, EC 1.1.1.94). Catalysed by glycerol-3-phosphate dehydrogenase (NAD(P)+): BAbS19_I17710.
sn-Glycerol 3-phosphate <=> Glycerone phosphate. sn-Glycerol 3-phosphate + NADP+ <=> Glycerone phosphate + NADPH + H+ (R00844, EC 1.1.1.94). Catalysed by glycerol-3-phosphate dehydrogenase (NAD(P)+): BAbS19_I17710.
sn-Glycerol 3-phosphate <=> Glycerone phosphate. sn-Glycerol 3-phosphate + FAD <=> Glycerone phosphate + FADH2 (R00848, EC 1.1.5.3). Catalysed by glycerol-3-phosphate dehydrogenase: BAbS19_I01880.
sn-Glycerol 3-phosphate <=> 1-Acyl-sn-glycerol 3-phosphate. Acyl phosphate + sn-Glycerol 3-phosphate <=> 1-Acyl-sn-glycerol 3-phosphate + Orthophosphate (R12241, EC 2.3.1.275). Catalysed by acyl phosphate:glycerol-3-phosphate acyltransferase: BAbS19_II05970.
D-Ribulose 5-phosphate <=> D-Xylulose 5-phosphate (R01529, EC 5.1.3.1). Catalysed by ribulose-phosphate 3-epimerase: BAbS19_I08100.
2-Polyprenyl-6-methoxyphenol <=> 2-Polyprenyl-6-methoxy-1,4-benzoquinone. 2-Polyprenyl-6-methoxyphenol + Oxygen <=> 2-Polyprenyl-6-methoxy-1,4-benzoquinone + H2O (R08773, EC 1.14.13.-). Catalysed by 2-octaprenyl-6-methoxyphenol hydroxylase: BAbS19_I17800, BAbS19_II06240.
2-Polyprenyl-6-methoxy-1,4-benzoquinone <=> 2-Polyprenyl-3-methyl-6-methoxy-1,4-benzoquinone. 2-Polyprenyl-6-methoxy-1,4-benzoquinone + S-Adenosyl-L-methionine <=> 2-Polyprenyl-3-methyl-6-methoxy-1,4-benzoquinone + S-Adenosyl-L-homocysteine (R08774). Catalysed by demethylmenaquinone methyltransferase / 2-methoxy-6-polyprenyl-1,4-benzoquinol methylase: BAbS19_II09540.
D-Fructose 1,6-bisphosphate <=> Glycerone phosphate + D-Glyceraldehyde 3-phosphate (R01068, EC 4.1.2.13). Catalysed by fructose-bisphosphate aldolase, class II: BAbS19_II03430.
D-Glyceraldehyde 3-phosphate <=> Glycerone phosphate (R01015, EC 5.3.1.1). Catalysed by triosephosphate isomerase (TIM): BAbS19_I10780.
D-Glyceraldehyde 3-phosphate <=> 3-Phospho-D-glyceroyl phosphate. D-Glyceraldehyde 3-phosphate + Orthophosphate + NAD+ <=> 3-Phospho-D-glyceroyl phosphate + NADH + H+ (R01061, EC 1.2.1.12). Catalysed by glyceraldehyde 3-phosphate dehydrogenase (phosphorylating): BAbS19_I16260.
D-Glyceraldehyde 3-phosphate + D-Fructose 6-phosphate <=> D-Erythrose 4-phosphate + D-Xylulose 5-phosphate. D-Fructose 6-phosphate + D-Glyceraldehyde 3-phosphate <=> D-Erythrose 4-phosphate + D-Xylulose 5-phosphate (R01067, EC 2.2.1.1). Catalysed by transketolase: BAbS19_I16250.
D-Glyceraldehyde 3-phosphate + Sedoheptulose 7-phosphate <=> D-Xylulose 5-phosphate + D-Ribose 5-phosphate. Sedoheptulose 7-phosphate + D-Glyceraldehyde 3-phosphate <=> D-Ribose 5-phosphate + D-Xylulose 5-phosphate (R01641, EC 2.2.1.1). Catalysed by transketolase: BAbS19_I16250.
D-Ribose 5-phosphate <=> 5-Phospho-alpha-D-ribose 1-diphosphate. ATP + D-Ribose 5-phosphate <=> AMP + 5-Phospho-alpha-D-ribose 1-diphosphate (R01049, EC 2.7.6.1). Catalysed by ribose-phosphate pyrophosphokinase: BAbS19_I14480.
D-Fructose 6-phosphate <=> D-Fructose 1,6-bisphosphate. D-Fructose 1,6-bisphosphate + H2O <=> D-Fructose 6-phosphate + Orthophosphate (R00762, EC 3.1.3.11). Catalysed by fructose-1,6-bisphosphatase I: BAbS19_II03420; fructose-1,6-bisphosphatase II / sedoheptulose-1,7-bisphosphatase: BAbS19_I12060.
2-Oxoadipate <=> Glutaryl-CoA. 2-Oxoadipate + CoA + NAD+ <=> Glutaryl-CoA + CO2 + NADH + H+ (R01933, EC 1.2.1.-). Catalysed by dihydrolipoyl dehydrogenase: BAbS19_I10670, BAbS19_I17990, BAbS19_II06640; 2-oxoglutarate dehydrogenase E2 component (dihydrolipoamide succinyltransferase): BAbS19_I18030.
Glutaryl-CoA <=> Crotonoyl-CoA. Glutaryl-CoA + Electron-transferring flavoprotein <=> Crotonoyl-CoA + Reduced electron-transferring flavoprotein + CO2 (R02488, EC 1.3.8.6). Catalysed by glutaryl-CoA dehydrogenase: BAbS19_I10280.
Indole <=> L-Tryptophan. L-Serine + Indole <=> L-Tryptophan + H2O (R00674, EC 4.2.1.20). Catalysed by tryptophan synthase alpha chain: BAbS19_I19730; tryptophan synthase beta chain: BAbS19_I19750.
L-Arginine <=> Urea + L-Ornithine. L-Arginine + H2O <=> L-Ornithine + Urea (R00551, EC 3.5.3.1). Catalysed by arginase: BAbS19_II03190.
Agmatine <=> Putrescine. Agmatine + H2O <=> Putrescine + Urea (R01157, EC 3.5.3.11). Catalysed by agmatinase: BAbS19_I07570, BAbS19_I18360.
Propanoyl-CoA <=> (S)-Methylmalonyl-CoA. ATP + Propanoyl-CoA + HCO3- <=> ADP + Orthophosphate + (S)-Methylmalonyl-CoA (R01859, EC 6.4.1.3). Catalysed by propionyl-CoA carboxylase alpha subunit: BAbS19_I11270; propionyl-CoA carboxylase beta subunit: BAbS19_I11260.
Prephenate <=> 3-(4-Hydroxyphenyl)pyruvate. Prephenate + NAD+ <=> 3-(4-Hydroxyphenyl)pyruvate + CO2 + NADH + H+ (R01728, EC 1.3.1.12). Catalysed by cyclohexadieny/prephenate dehydrogenase: BAbS19_I18670.
Isocitrate <=> Oxalosuccinate. Isocitrate + NADP+ <=> Oxalosuccinate + NADPH + H+ (R01899, EC 1.1.1.42). Catalysed by isocitrate dehydrogenase: BAbS19_I11370.
Oxalosuccinate <=> 2-Oxoglutarate. Oxalosuccinate <=> 2-Oxoglutarate + CO2 (R00268, EC 1.1.1.42). Catalysed by isocitrate dehydrogenase: BAbS19_I11370.
(S)-Malate <=> Fumarate. (S)-Malate <=> Fumarate + H2O (R01082, EC 4.2.1.2). Catalysed by fumarate hydratase, class I: BAbS19_I09120; fumarate hydratase, class II: BAbS19_II01770.
D-Glucose 1-phosphate <=> alpha-D-Glucose 6-phosphate (R00959, EC 5.4.2.2). Catalysed by phosphoglucomutase: BAbS19_I00530.
alpha-D-Glucose 6-phosphate <=> beta-D-Glucose 6-phosphate (R02739, EC 5.3.1.9). Catalysed by glucose-6-phosphate isomerase: BAbS19_I02860.
beta-D-Glucose 6-phosphate <=> D-Glucono-1,5-lactone 6-phosphate. beta-D-Glucose 6-phosphate + NADP+ <=> D-Glucono-1,5-lactone 6-phosphate + NADPH + H+ (R02736, EC 1.1.1.363, 1.1.1.49). Catalysed by glucose-6-phosphate 1-dehydrogenase: BAbS19_II04350.
D-Glucono-1,5-lactone 6-phosphate <=> 6-Phospho-D-gluconate. D-Glucono-1,5-lactone 6-phosphate + H2O <=> 6-Phospho-D-gluconate (R02035, EC 3.1.1.31). Catalysed by 6-phosphogluconolactonase: BAbS19_II04340.
6-Phospho-D-gluconate <=> D-Ribulose 5-phosphate. 6-Phospho-D-gluconate + NADP+ <=> D-Ribulose 5-phosphate + CO2 + NADPH + H+ (R01528, EC 1.1.1.44). Catalysed by 6-phosphogluconate dehydrogenase: BAbS19_II01000.
6-Phospho-D-gluconate <=> D-Ribulose 5-phosphate. 6-Phospho-D-gluconate + NAD+ <=> D-Ribulose 5-phosphate + CO2 + NADH + H+ (R10221, EC 1.1.1.343). Catalysed by 6-phosphogluconate dehydrogenase: BAbS19_II01000.
beta-D-Glucose 6-phosphate <=> D-Glucono-1,5-lactone 6-phosphate. beta-D-Glucose 6-phosphate + NAD+ <=> D-Glucono-1,5-lactone 6-phosphate + NADH + H+ (R10907, EC 1.1.1.363). Catalysed by glucose-6-phosphate 1-dehydrogenase: BAbS19_II04350.
alpha-D-Glucose 6-phosphate <=> beta-D-Fructose 6-phosphate (R02740, EC 5.3.1.9). Catalysed by glucose-6-phosphate isomerase: BAbS19_I02860.
alpha-D-Glucose 6-phosphate <=> D-Fructose 6-phosphate (R13199, EC 5.3.1.9). Catalysed by glucose-6-phosphate isomerase: BAbS19_I02860.
D-Glucose 1-phosphate <=> D-Glucose 6-phosphate (R08639, EC 5.4.2.2). Catalysed by phosphoglucomutase: BAbS19_I00530.
D-Glucose 6-phosphate <=> D-Glucose. ATP + D-Glucose <=> ADP + D-Glucose 6-phosphate (R00299, EC 2.7.1.2). Catalysed by glucokinase: BAbS19_II09360.
D-Glucose 6-phosphate <=> D-Fructose 6-phosphate (R00771, EC 5.3.1.9). Catalysed by glucose-6-phosphate isomerase: BAbS19_I02860.
1D-myo-Inositol 3-phosphate <=> myo-Inositol. 1D-myo-Inositol 3-phosphate + H2O <=> myo-Inositol + Orthophosphate (R01187, EC 3.1.3.25). Catalysed by myo-inositol-1(or 4)-monophosphatase: BAbS19_I16100, BAbS19_II01960, BAbS19_II04920.
myo-Inositol <=> 2,4,6/3,5-Pentahydroxycyclohexanone. myo-Inositol + NAD+ <=> 2,4,6/3,5-Pentahydroxycyclohexanone + NADH + H+ (R01183, EC 1.1.1.18). Catalysed by myo-inositol 2-dehydrogenase / D-chiro-inositol 1-dehydrogenase: BAbS19_II04980.
L-Homoserine <=> O-Succinyl-L-homoserine. Succinyl-CoA + L-Homoserine <=> CoA + O-Succinyl-L-homoserine (R01777, EC 2.3.1.46). Catalysed by homoserine O-succinyltransferase/O-acetyltransferase: BAbS19_II06980.
Succinate <=> Succinyl-CoA. ATP + Succinate + CoA <=> ADP + Orthophosphate + Succinyl-CoA (R00405, EC 6.2.1.5). Catalysed by succinyl-CoA synthetase alpha subunit: BAbS19_I18060; succinyl-CoA synthetase beta subunit: BAbS19_I18070.
Succinate <=> Fumarate. Quinone + Succinate <=> Hydroquinone + Fumarate (R02164, EC 1.3.5.1). Catalysed by succinate dehydrogenase flavoprotein subunit: BAbS19_I17830; succinate dehydrogenase iron-sulfur subunit: BAbS19_I17820; succinate dehydrogenase cytochrome b subunit: BAbS19_I17850; succinate dehydrogenase membrane anchor subunit: BAbS19_I17840.
Succinate <=> Succinyl-CoA. Succinyl-CoA + Acetate <=> Acetyl-CoA + Succinate (R10343, EC 2.8.3.18). Catalysed by succinyl-CoA:acetate CoA-transferase: BAbS19_I09990.
L-Threonine <=> Glycine. L-Threonine <=> Glycine + Acetaldehyde (R00751, EC 4.1.2.48). Catalysed by threonine aldolase: BAbS19_II00460.
L-Threonine <=> 2-Oxobutanoate. L-Threonine <=> 2-Oxobutanoate + Ammonia (R00996, EC 4.3.1.19). Catalysed by threonine dehydratase: BAbS19_I09930.
Penicillin <=> 6-Aminopenicillanate. Penicillin + H2O <=> Carboxylate + 6-Aminopenicillanate (R02170, EC 3.5.1.11). Catalysed by penicillin G amidase: BAbS19_II09760.
Fe-coproporphyrin III <=> Coproporphyrin III. Fe-coproporphyrin III + 2 H+ <=> Coproporphyrin III + Fe2+ (R11329, EC 4.99.1.9). Catalysed by protoporphyrin/coproporphyrin ferrochelatase: BAbS19_II00700.
Aminofructose 6-phosphate <=> Iminoerythrose 4-phosphate. Aminofructose 6-phosphate + D-Ribose 5-phosphate <=> Iminoerythrose 4-phosphate + Sedoheptulose 7-phosphate (R06590, EC 2.2.1.1). Catalysed by transketolase: BAbS19_I16250.
AMP <=> ADP. ATP + AMP <=> 2 ADP (R00127, EC 2.7.4.3). Catalysed by adenylate kinase: BAbS19_I06960, BAbS19_I11500.
IMP <=> 1-(5'-Phosphoribosyl)-5-formamido-4-imidazolecarboxamide. IMP + H2O <=> 1-(5'-Phosphoribosyl)-5-formamido-4-imidazolecarboxamide (R01127, EC 3.5.4.10). Catalysed by phosphoribosylaminoimidazolecarboxamide formyltransferase / IMP cyclohydrolase: BAbS19_I17050.
IMP <=> Xanthosine 5'-phosphate. IMP + NAD+ + H2O <=> Xanthosine 5'-phosphate + NADH + H+ (R01130, EC 1.1.1.205). Catalysed by IMP dehydrogenase: BAbS19_II07880.
Xanthosine 5'-phosphate <=> Xanthine. Xanthosine 5'-phosphate + Diphosphate <=> Xanthine + 5-Phospho-alpha-D-ribose 1-diphosphate (R02142, EC 2.4.2.22, 2.4.2.8). Catalysed by hypoxanthine phosphoribosyltransferase: BAbS19_I18640; xanthine phosphoribosyltransferase: BAbS19_I09880.
Xanthosine 5'-phosphate <=> Xanthosine. Xanthosine 5'-phosphate + H2O <=> Xanthosine + Orthophosphate (R02719, EC 3.1.3.5). Catalysed by 5'/3'-nucleotidase: BAbS19_I08450.
L-Asparagine <=> L-Aspartate. L-Asparagine + H2O <=> L-Aspartate + Ammonia (R00485, EC 3.5.1.1). Catalysed by L-asparaginase: BAbS19_I18390, BAbS19_I18410.
Sulfate <=> Adenylyl sulfate. ATP + Sulfate <=> Diphosphate + Adenylyl sulfate (R00529, EC 2.7.7.4). Catalysed by bifunctional enzyme CysN/CysC: BAbS19_I01830; sulfate adenylyltransferase subunit 2: BAbS19_I01820.
Ethanol <=> Acetaldehyde. Ethanol + NAD+ <=> Acetaldehyde + NADH + H+ (R00754, EC 1.1.1.1). Catalysed by alcohol dehydrogenase: BAbS19_II04760; S-(hydroxymethyl)glutathione dehydrogenase / alcohol dehydrogenase: BAbS19_I01220; alcohol dehydrogenase, propanol-preferring: BAbS19_I01920.
5-Phosphoribosylamine <=> 5-Phospho-alpha-D-ribose 1-diphosphate. 5-Phosphoribosylamine + Diphosphate + L-Glutamate <=> L-Glutamine + 5-Phospho-alpha-D-ribose 1-diphosphate + H2O (R01072, EC 2.4.2.14). Catalysed by amidophosphoribosyltransferase: BAbS19_I04370.
L-Leucine <=> 4-Methyl-2-oxopentanoate. L-Leucine + 2-Oxoglutarate <=> 4-Methyl-2-oxopentanoate + L-Glutamate (R01090, EC 2.6.1.42). Catalysed by branched-chain amino acid aminotransferase: BAbS19_II05380.
Butanoyl-CoA <=> Crotonoyl-CoA. Butanoyl-CoA + FAD <=> FADH2 + Crotonoyl-CoA (R01175, EC 1.3.8.1, 1.3.8.7). Catalysed by butyryl-CoA dehydrogenase: BAbS19_II07330; acyl-CoA dehydrogenase: BAbS19_II04140.
alpha-D-Glucose <=> beta-D-Glucose (R01602, EC 5.1.3.3). Catalysed by aldose 1-epimerase: BAbS19_I08170.
beta-D-Glucose <=> beta-D-Glucose 6-phosphate. ATP + beta-D-Glucose <=> ADP + beta-D-Glucose 6-phosphate (R01600, EC 2.7.1.2). Catalysed by glucokinase: BAbS19_II09360.
Apo-[acyl-carrier protein] <=> Acyl-carrier protein. CoA + Apo-[acyl-carrier protein] <=> Adenosine 3',5'-bisphosphate + Acyl-carrier protein (R01625, EC 2.7.8.7). Catalysed by holo-[acyl-carrier protein] synthase: BAbS19_I06360.
alpha-D-Glucose <=> alpha-D-Glucose 6-phosphate. ATP + alpha-D-Glucose <=> ADP + alpha-D-Glucose 6-phosphate (R01786, EC 2.7.1.2). Catalysed by glucokinase: BAbS19_II09360.
(S)-3-Hydroxybutanoyl-CoA <=> Acetoacetyl-CoA. (S)-3-Hydroxybutanoyl-CoA + NAD+ <=> Acetoacetyl-CoA + NADH + H+ (R01975, EC 1.1.1.35). Catalysed by 3-hydroxyacyl-CoA dehydrogenase / enoyl-CoA hydratase / 3-hydroxybutyryl-CoA epimerase: BAbS19_II04190.
N-Acetylornithine <=> N-Acetyl-L-glutamate 5-semialdehyde. N-Acetylornithine + 2-Oxoglutarate <=> N-Acetyl-L-glutamate 5-semialdehyde + L-Glutamate (R02283, EC 2.6.1.11). Catalysed by acetylornithine/N-succinyldiaminopimelate aminotransferase: BAbS19_I03010.
(S)-3-Hydroxybutanoyl-CoA <=> Crotonoyl-CoA. (S)-3-Hydroxybutanoyl-CoA <=> Crotonoyl-CoA + H2O (R03026, EC 4.2.1.150, 4.2.1.17). Catalysed by enoyl-CoA hydratase: BAbS19_I20460, BAbS19_II09740; short-chain-enoyl-CoA hydratase: BAbS19_I19170; 3-hydroxyacyl-CoA dehydrogenase / enoyl-CoA hydratase / 3-hydroxybutyryl-CoA epimerase: BAbS19_II04190.
(S)-2-Methylbutanoyl-CoA <=> 2-Methylbut-2-enoyl-CoA. (S)-2-Methylbutanoyl-CoA + Acceptor <=> 2-Methylbut-2-enoyl-CoA + Reduced acceptor (R03172, EC 1.3.8.1, 1.3.8.7). Catalysed by butyryl-CoA dehydrogenase: BAbS19_II07330; acyl-CoA dehydrogenase: BAbS19_II04140.
Links (S)-2-Methylbutanoyl-CoA and CoA. (S)-2-Methylbutanoyl-CoA + Enzyme N6-(dihydrolipoyl)lysine <=> CoA + [Dihydrolipoyllysine-residue (2-methylpropanoyl)transferase] S-(2-methylbutanoyl)dihydrolipoyllysine (R03174, EC 2.3.1.168). Catalysed by 2-oxoisovalerate dehydrogenase E2 component (dihydrolipoyl transacylase): BAbS19_II06650.
5-Phosphoribosylamine <=> 5'-Phosphoribosylglycinamide. ATP + 5-Phosphoribosylamine + Glycine <=> ADP + Orthophosphate + 5'-Phosphoribosylglycinamide (R04144, EC 6.3.4.13). Catalysed by phosphoribosylamine---glycine ligase: BAbS19_I04070.
5'-Phosphoribosylglycinamide <=> 5'-Phosphoribosyl-N-formylglycinamide. 10-Formyltetrahydrofolate + 5'-Phosphoribosylglycinamide <=> Tetrahydrofolate + 5'-Phosphoribosyl-N-formylglycinamide (R04325, EC 2.1.2.2). Catalysed by phosphoribosylglycinamide formyltransferase 1: BAbS19_I06830.
5'-Phosphoribosyl-N-formylglycinamide <=> 2-(Formamido)-N1-(5'-phosphoribosyl)acetamidine. ATP + 5'-Phosphoribosyl-N-formylglycinamide + L-Glutamine + H2O <=> ADP + Orthophosphate + 2-(Formamido)-N1-(5'-phosphoribosyl)acetamidine + L-Glutamate (R04463, EC 6.3.5.3). Catalysed by phosphoribosylformylglycinamidine synthase subunit PurS: BAbS19_I08030; phosphoribosylformylglycinamidine synthase subunit PurQ / glutaminase: BAbS19_I08020; phosphoribosylformylglycinamidine synthase subunit PurL: BAbS19_I07990.
2-(Formamido)-N1-(5'-phosphoribosyl)acetamidine <=> Aminoimidazole ribotide. ATP + 2-(Formamido)-N1-(5'-phosphoribosyl)acetamidine <=> ADP + Orthophosphate + Aminoimidazole ribotide (R04208, EC 6.3.3.1). Catalysed by phosphoribosylformylglycinamidine cyclo-ligase: BAbS19_I06840.
Aminoimidazole ribotide <=> 5-Carboxyamino-1-(5-phospho-D-ribosyl)imidazole. ATP + Aminoimidazole ribotide + HCO3- <=> ADP + Orthophosphate + 5-Carboxyamino-1-(5-phospho-D-ribosyl)imidazole (R07404, EC 6.3.4.18). Catalysed by 5-(carboxyamino)imidazole ribonucleotide synthase: BAbS19_I16430.
5-Carboxyamino-1-(5-phospho-D-ribosyl)imidazole <=> 1-(5-Phospho-D-ribosyl)-5-amino-4-imidazolecarboxylate (R07405, EC 5.4.99.18). Catalysed by 5-(carboxyamino)imidazole ribonucleotide mutase: BAbS19_I16420.
1-(5-Phospho-D-ribosyl)-5-amino-4-imidazolecarboxylate <=> 1-(5'-Phosphoribosyl)-5-amino-4-(N-succinocarboxamide)-imidazole. ATP + 1-(5-Phospho-D-ribosyl)-5-amino-4-imidazolecarboxylate + L-Aspartate <=> ADP + Orthophosphate + 1-(5'-Phosphoribosyl)-5-amino-4-(N-succinocarboxamide)-imidazole (R04591, EC 6.3.2.6). Catalysed by phosphoribosylaminoimidazole-succinocarboxamide synthase: BAbS19_I08040.
1-(5'-Phosphoribosyl)-5-amino-4-(N-succinocarboxamide)-imidazole <=> 1-(5'-Phosphoribosyl)-5-amino-4-imidazolecarboxamide. 1-(5'-Phosphoribosyl)-5-amino-4-(N-succinocarboxamide)-imidazole <=> Fumarate + 1-(5'-Phosphoribosyl)-5-amino-4-imidazolecarboxamide (R04559, EC 4.3.2.2). Catalysed by adenylosuccinate lyase: BAbS19_I08090.
1-(5'-Phosphoribosyl)-5-amino-4-imidazolecarboxamide <=> 1-(5'-Phosphoribosyl)-5-formamido-4-imidazolecarboxamide. 10-Formyltetrahydrofolate + 1-(5'-Phosphoribosyl)-5-amino-4-imidazolecarboxamide <=> Tetrahydrofolate + 1-(5'-Phosphoribosyl)-5-formamido-4-imidazolecarboxamide (R04560, EC 2.1.2.3). Catalysed by phosphoribosylaminoimidazolecarboxamide formyltransferase / IMP cyclohydrolase: BAbS19_I17050.
(2S,3S)-3-Hydroxy-2-methylbutanoyl-CoA <=> 2-Methylacetoacetyl-CoA. (2S,3S)-3-Hydroxy-2-methylbutanoyl-CoA + NAD+ <=> 2-Methylacetoacetyl-CoA + NADH + H+ (R04203, EC 1.1.1.35). Catalysed by 3-hydroxyacyl-CoA dehydrogenase / enoyl-CoA hydratase / 3-hydroxybutyryl-CoA epimerase: BAbS19_II04190.
(2S,3S)-3-Hydroxy-2-methylbutanoyl-CoA <=> 2-Methylbut-2-enoyl-CoA. (2S,3S)-3-Hydroxy-2-methylbutanoyl-CoA <=> 2-Methylbut-2-enoyl-CoA + H2O (R04204, EC 4.2.1.17). Catalysed by enoyl-CoA hydratase: BAbS19_I20460, BAbS19_II09740; 3-hydroxyacyl-CoA dehydrogenase / enoyl-CoA hydratase / 3-hydroxybutyryl-CoA epimerase: BAbS19_II04190.
2-Octaprenyl-6-methoxy-1,4-benzoquinone <=> 2-Octaprenyl-3-methyl-6-methoxy-1,4-benzoquinone. 2-Octaprenyl-6-methoxy-1,4-benzoquinone + S-Adenosyl-L-methionine <=> 2-Octaprenyl-3-methyl-6-methoxy-1,4-benzoquinone + S-Adenosyl-L-homocysteine (R04990). Catalysed by demethylmenaquinone methyltransferase / 2-methoxy-6-polyprenyl-1,4-benzoquinol methylase: BAbS19_II09540.
2-Octaprenyl-3-methyl-5-hydroxy-6-methoxy-1,4-benzoquinone <=> Ubiquinone-8. 2-Octaprenyl-3-methyl-5-hydroxy-6-methoxy-1,4-benzoquinone + S-Adenosyl-L-methionine <=> Ubiquinone-8 + S-Adenosyl-L-homocysteine (R05614, EC 2.1.1.64). Catalysed by 2-polyprenyl-6-hydroxyphenyl methylase / 3-demethylubiquinone-9 3-methyltransferase: BAbS19_I17550.
UDP-glucose <=> D-Glucose 1-phosphate. UTP + D-Glucose 1-phosphate <=> Diphosphate + UDP-glucose (R00289, EC 2.7.7.9). Catalysed by UTP--glucose-1-phosphate uridylyltransferase: BAbS19_II00650.
D-Fructose <=> D-Fructose 6-phosphate. ATP + D-Fructose <=> ADP + D-Fructose 6-phosphate (R00760, EC 2.7.1.4). Catalysed by fructokinase: BAbS19_I01070.
(S)-3-Methyl-2-oxopentanoic acid + Enzyme N6-(lipoyl)lysine <=> [Dihydrolipoyllysine-residue (2-methylpropanoyl)transferase] S-(2-methylbutanoyl)dihydrolipoyllysine + CO2 (R04225, EC 1.2.4.4). Catalysed by 2-oxoisovalerate dehydrogenase E1 component subunit alpha: BAbS19_II06670; 2-oxoisovalerate dehydrogenase E1 component subunit beta: BAbS19_II06660; 2-oxoisovalerate dehydrogenase E1 component: BAbS19_II00300, BAbS19_II09710.
Prephytoene diphosphate <=> all-trans-Phytoene + Diphosphate (R07270, EC 2.5.1.32). Catalysed by 15-cis-phytoene synthase: BAbS19_I08520.
Enzyme N6-(dihydrolipoyl)lysine + NAD+ <=> Enzyme N6-(lipoyl)lysine + NADH + H+ (R07618, EC 1.8.1.4). Catalysed by dihydrolipoyl dehydrogenase: BAbS19_I10670, BAbS19_I17990, BAbS19_II06640.

## Other genes on the map
BAbS19_I04890: PEP-utilizing enzyme [K01006; EC 2.7.9.1]
BAbS19_I07460: Fatty acid synthesis plsX protein [K03621; EC 2.3.1.274]
BAbS19_II08420: hypothetical protein [K24843]

## Modules complete in this genome
Valine/isoleucine biosynthesis, pyruvate => valine / 2-oxobutanoate => isoleucine (M00019)
Cysteine biosynthesis, serine => cysteine (M00021)
Shikimate pathway, phosphoenolpyruvate + erythrose-4P => chorismate (M00022)
Tryptophan biosynthesis, chorismate => tryptophan (M00023)
Histidine biosynthesis, PRPP => histidine (M00026)
Glyoxylate cycle (M00012)
Threonine biosynthesis, aspartate => homoserine => threonine (M00018)
Leucine biosynthesis, 2-oxoisovalerate => 2-oxoisocaproate (M00432)
